AGORA 1.03 Cloacibacillus evryensis DSM 19522, a genome-scale metabolic model of Cloacibacillus evryensis DSM 19522: subsystems with one or two reactions

Ascorbate and aldarate metabolism
- 2-Dehydro-3-deoxy-L-pentonate -> 2,5-Dioxopentanoate + H2O in the cytosol. 2-Dehydro-3-deoxy-L-arabinonate hydro-lyase, encoded by g.216301.CDS.1268.
- D-Galactarate -> 5-Dehydro-4-deoxy-D-glucarate + H2O in the cytosol. galactarate dehydratase (EC 4.2.1.42), encoded by g.216301.CDS.2917.

Aminobenzoate degradation
- 4-hydroxybenzoate + H+ <-> CO2 + Phenol in the cytosol. 4 hydroxybenzoate carboxy lyase phenol forming, encoded by g.216301.CDS.1476.
- Benzamide + H2O -> benzoate + Ammonium in the cytosol. Acylamide aminohydrolase, encoded by g.216301.CDS.2976 or g.216301.CDS.2347.

Phosphonate and phosphinate metabolism
- (2-Aminoethyl)phosphonate + pyruvate -> L-alanine + Phosphonoacetaldehyde in the cytosol. 2 aminoethylphosphonate pyruvate transaminase, encoded by g.216301.CDS.1185.

Benzoate degradation
- 2-Carboxy-2,5-dihydro-5-oxofuran-2-acetate + H+ -> 5-Oxo-4,5-dihydrofuran-2-acetate + CO2 in the cytosol. 4-carboxymuconolactone decarboxylase (EC 4.1.1.44), encoded by g.216301.CDS.607 or g.216301.CDS.396 or g.216301.CDS.88.

Nucleotide sugar metabolism
- dTTP + D-Glucose 1-phosphate + H+ -> dTDP-glucose(2-) + Diphosphate in the cytosol. Glucose-1-Phosphate Thymidylyltransferase (EC 2.7.7.24), encoded by g.216301.CDS.2668.
- dTDP-glucose(2-) -> dTDP-4-dehydro-6-deoxy-alpha-D-glucose(2-) + H2O in the cytosol. DTDPglucose 4, 6-Dehydratase (EC 4.2.1.46), encoded by g.216301.CDS.2917.

Galactose metabolism
- D-Glucose 1-phosphate + H+ + UTP <-> Diphosphate + UDPglucose in the cytosol. UTP-Glucose-1-Phosphate Uridylyltransferase, encoded by g.216301.CDS.1347.
- UDPglucose <-> UDP-D-galactose(2-) in the cytosol. UDPglucose 4-Epimerase (EC 5.1.3.2), encoded by g.216301.CDS.2120.

tRNA Charging
- L-Glutamyl-tRNA(Glu) + H+ + NADPH -> L-Glutamate 1-semialdehyde + NADP+ + tRNA (Glu) in the cytosol. glutamyl-tRNA reductase (EC 1.2.1.70), encoded by g.216301.CDS.711.
- ATP + L-glutamate(1-) + tRNA (Glu) -> AMP + L-Glutamyl-tRNA(Glu) + Diphosphate in the cytosol. Glutamyl-tRNA synthetase (EC 6.1.1, 6.1.1.17, 6.1.1.24), encoded by g.216301.CDS.1335.

Tetrahydrobiopterin metabolism
- GTP + H2O -> 7,8-dihydroneopterin 3-triphosphate(4-) + Formate + H+ in the cytosol. GTP Cyclohydrolase I (EC 3.5.4.16), encoded by g.216301.CDS.2124 or g.216301.CDS.2204.

Taurine and hypotaurine metabolism
- L-cysteate(1-) + H+ -> CO2 + Taurine in the cytosol. 3-Sulfoalanine Carboxy-Lyase (EC 4.1.1.15, 4.1.1.29), encoded by g.216301.CDS.1543.

Aminophosphonate metabolism
- H2O + Phosphonoacetaldehyde -> acetaldehyde + phosphate in the cytosol. phosphonoacetaldehyde hydrolase, encoded by g.216301.CDS.1353.

Oxidative phosphorylation
- H2O + Diphosphate -> H+ + 2 phosphate in the cytosol. Inorganic Diphosphatase (EC 3.6.1.1), no gene assigned.

Miscellaneous
- H2O + triphosphate(5-) -> H+ + phosphate + Diphosphate in the cytosol. Inorganic Triphosphatase (EC 3.6.1.25), no gene assigned.

Vitamin A metabolism
- NAD+ + All-trans-Retinol <-> H+ + NADH + All-trans-Retinal in the cytosol. Retinol Dehydrogenase (All-Trans) (EC 1.1.1.1, 1.1.1.105), encoded by g.216301.CDS.198 or g.216301.CDS.306 or g.216301.CDS.764 or g.216301.CDS.574 or g.216301.CDS.2480 or g.216301.CDS.768 or g.216301.CDS.2691 or g.216301.CDS.968.

Lipoate metabolism
- ATP + Lipoate <-> lipoyl-AMP(1-) + Diphosphate in the cytosol. RE1944 (EC 2.7.7.63, 6.3.1.20), encoded by g.216301.CDS.1416.

Carbon fixation in photosynthetic organisms
- H2O + Sedoheptulose 1,7-bisphosphate -> phosphate + Sedoheptulose 7-phosphate in the cytosol. Sedoheptulose 1,7-bisphosphate 1-phosphohydrolase, encoded by g.216301.CDS.2225.

Selenoamino acid metabolism
- ATP + H2O + Selenide -> AMP + phosphate + Selenophosphate in the cytosol. Selenophosphate Synthase (EC 2.7.9.3), encoded by g.216301.CDS.1501 or g.216301.CDS.1609.

Naphthalene degradation
- Naphthyl-2-methyl-succinic acid + Succinyl-CoA <-> Naphthyl-2-methyl-succinyl-CoA + Succinate in the cytosol. Acetyl-CoA:acetoacetyl-CoA transferase, alpha subunit (EC 2.8.3.8), encoded by (g.216301.CDS.2115 or g.216301.CDS.2018) and unknown gene.

ROS detoxification
- Hydrogen peroxide + Reduced thioredoxin -> 2 H2O + Oxidized thioredoxin in the cytosol. hydrogen peroxide reductase (thioredoxin) (EC 1.11.1.15, 1.11.1.16), encoded by g.216301.CDS.2613.

Others
- H2O + Peptide-L-methionine + Oxidized thioredoxin <-> Peptide-L-methionine (R)-S-oxide + Reduced thioredoxin in the cytosol. Peptide-methionine thioredoxin-disulfide S-oxidoreductase, encoded by g.216301.CDS.2874.

Sulfur metabolism
- H+ + NADPH + Oxidized thioredoxin <-> NADP+ + Reduced thioredoxin in the cytosol. Thioredoxin reductase (EC 1.8.1.9), encoded by g.216301.CDS.1491.
- 2 Reduced glutathione + thiosulfate(2-) <-> Oxidized glutathione + Hydrogen sulfide + Sulfite in the cytosol. Thiosulfate thiol sulfurtransferase, encoded by g.216301.CDS.542 or g.216301.CDS.2065.

Bile acid synthesis
- NAD+ + 5beta-cholestane-3alpha,7alpha,26-triol <-> H+ + NADH + 3alpha,7alpha-dihydroxy-5beta-cholestan-26-al in the cytosol. Alcohol Dehydrogenase Bile Acid Biosynthesis, encoded by g.216301.CDS.968 or g.216301.CDS.2691 or g.216301.CDS.2480 or g.216301.CDS.574 or g.216301.CDS.768 or g.216301.CDS.764 or g.216301.CDS.306 or g.216301.CDS.198.